One subsystem of P2_E7 (Mvgnu/glyclact), a genome-scale metabolic model of an organism or community that the file does not name: 5 reactions and 4 genes.
The model file names no subsystems; reactions are grouped by the subsystem or pathway that their identifiers have in BiGG, VMH, KEGG or MetaCyc, so a group may be only a fragment of its pathway.

1. ALAS
   Glycine + H+ + Succinyl-CoA <=> 5-Amino-4-oxopentanoate + CO2 + CoA  (cytosol)

2. Betaine-aldehyde dehydrogenase, EC 1.2.1.8
   Betaine aldehyde + H2O + NAD+ => Glycine betaine + 2 H+ + NADH  (cytosol)
   Genes: HLNFMLOO_02781

3. L-cysteine, EC 4.2.1.22, 4.4.1.1
   Hydrogen sulfide + L-Serine <=> L-Cysteine + H2O  (cytosol)
   Genes: HLNFMLOO_03011

4. Glycine-cleavage complex, EC 1.4.4.2
   Glycine + H+ + Lipoylprotein S2X => S Aminomethyldihydrolipoylprotein CH6NS2X + CO2  (cytosol)
   Genes: HLNFMLOO_04209

5. 2-Oxobutanoate dehydrogenase, cytosolic
   2-Oxobutanoate + CoA + NAD+ => CO2 + NADH + Propanoyl-CoA  (cytosol)
   Genes: HLNFMLOO_01715

Genes: HLNFMLOO_02781, HLNFMLOO_03011, HLNFMLOO_04209, HLNFMLOO_01715

Subsystem: Glycine, serine and threonine metabolism